Terpenoid backbone biosynthesis in Staphylococcus aureus M0108
Subsystem of AGORA2 Staphylococcus aureus M0108, a genome-scale metabolic model of Staphylococcus aureus M0108, version 2.01. It holds 8 reactions and 5 genes.

- Glyceraldehyde 3-phosphate + H+ + Pyruvate → CO2 + 1-deoxy-D-xylulose 5-phosphate in the cytosol. 1-deoxy-D-xylulose 5-phosphate synthase (EC 4.1.3.37), no gene assigned. MetaNetX MNXR55306.
- 2-trans,6-trans,10-trans-geranylgeranyl diphosphate(3-) + Isopentenyl diphosphate → all-trans-Pentaprenyl diphosphate + Diphosphate in the cytosol. geranylgeranyltranstransferase (EC 2.5.1.81), encoded by UG3_RS11085 or UG3_RS11095. MetaNetX MNXR71442.
- Isopentenyl diphosphate + all-trans-Pentaprenyl diphosphate → all-trans-Hexaprenyl diphosphate + Diphosphate in the cytosol. trans-pentaprenyltranstransferase (EC 2.5.1.90), encoded by UG3_RS11085 or UG3_RS11095. MetaNetX MNXR74519.
- all-trans-Hexaprenyl diphosphate + Isopentenyl diphosphate → all-trans-Heptaprenyl diphosphate + Diphosphate in the cytosol. trans-hexaprenyltranstransferase (EC 2.5.1.30), encoded by UG3_RS11085 and UG3_RS11095. MetaNetX MNXR69238.
- all-trans-Heptaprenyl diphosphate + Isopentenyl diphosphate → all-trans-Octaprenyl diphosphate + Diphosphate in the cytosol. all-trans-Heptaprenyltransferase (EC 2.5.1.90), no gene assigned. MetaNetX MNXR74518.
- 2-C-methyl-D-erythritol 4-phosphate + CTP + H+ → 4-(cytidine 5-diphospho)-2-C-methyl-D-erythritol + Diphosphate in the cytosol. 2-C-methyl-D-erythritol 4-phosphate cytidylyltransferase (EC 2.7.7.60), encoded by UG3_RS04985 or UG3_RS05005. MetaNetX MNXR69431.
- 4-(cytidine 5-diphospho)-2-C-methyl-D-erythritol + ATP → 2-phospho-4-(cytidine 5-diphospho)-2-C-methyl-D-erythritol + ADP + H+ in the cytosol. 4-(cytidine 5-diphospho)-2-C-methyl-D-erythritol kinase (EC 2.7.1.148), encoded by UG3_RS06055. MetaNetX MNXR1102.
- Farnesyl diphosphate + 4 Isopentenyl diphosphate → all-trans-Heptaprenyl diphosphate + 4 Diphosphate in the cytosol. prenyl transferase (EC 2.5.1.30), no gene assigned.